Butanoate metabolism in Staphylococcus aureus 04 02981
Subsystem of AGORA2 Staphylococcus aureus 04 02981, a genome-scale metabolic model of Staphylococcus aureus 04 02981, version 2.01. It holds 5 reactions and 5 genes.

1. acetolactate decarboxylase, EC 4.1.1.5
   (S)-2-Acetolactate + H+ -> (R)-Acetoin + CO2  (cytosol)
   Genes: SA2981_RS13705 or SA2981_RS11595

2. acetoin dehydrogenase complex, EC 2.3.1.190
   (R)-Acetoin + CoA + NAD+ <-> Acetaldehyde + Acetyl-CoA + H+ + NADH  (cytosol)

3. R R butanediol dehydrogenase, EC 1.1.1.4
   R R 2 3 Butanediol + NAD+ <-> (R)-Acetoin + H+ + NADH  (cytosol)
   Genes: SA2981_RS00625

4. acyl-CoA dehydrogenase (butanoyl-CoA), EC 1.3.8.1
   crotonoyl-CoA(4-) + H+ + NADH <-> Butanoyl-CoA + NAD+  (cytosol)
   Genes: SA2981_RS11995 or SA2981_RS00875

5. acyl-CoA dehydrogenase (hexanoyl-CoA), EC 1.3.8.1
   H+ + trans-Hex-2-enoyl-CoA + NADH <-> Hexanoyl-CoA (n-C6:0CoA) + NAD+  (cytosol)
   Genes: SA2981_RS11995 or SA2981_RS00875